CoA synthesis in Dialister succinatiphilus YIT 11850
Subsystem of AGORA 1.03 Dialister succinatiphilus YIT 11850, a genome-scale metabolic model of Dialister succinatiphilus YIT 11850. It holds 11 reactions and 9 genes.

1. acyl-carrier protein synthase (ACPS1), EC 2.7.8.7
   apoprotein + CoA -> acyl carrier protein + H+ + adenosine 3,5-bismonophosphate(4-)  (cytosol)
   Genes: g.27482.CDS.68

2. 2 dehydropantoate formaldehyde lyase 3 methyl 2 oxobutanoate forming (2DHPL)
   2-Dehydropantoate <-> 3-methyl-2-oxobutanoate + formaldehyde  (cytosol)
   Genes: g.27482.CDS.1159

3. 3-methyl-2-oxobutanoate hydroxymethyltransferase (MOHMT), EC 2.1.2.11
   3-methyl-2-oxobutanoate + H2O + 5,10-Methylenetetrahydrofolate -> 2-Dehydropantoate + 5,6,7,8-Tetrahydrofolate  (cytosol)
   Genes: g.27482.CDS.1159

4. 2 dehydropantoate 2 reductase (DPRr)
   2-Dehydropantoate + H+ + NADPH <-> NADP+ + (R)-Pantoate  (cytosol)
   Genes: 742743.3.peg.33

5. pantothenate synthase (PANTS), EC 6.3.2.1
   beta-alanine + ATP + (R)-Pantoate -> AMP + H+ + (R)-Pantothenate + Diphosphate  (cytosol)
   Genes: 742743.3.peg.1578

6. Pantothenate Kinase (PNTK), EC 2.7.1.33
   ATP + (R)-Pantothenate -> D-4-Phosphopantothenate + ADP + H+  (cytosol)
   Genes: 742743.3.peg.836

7. Phosphopantothenate-Cysteine Ligase (PPNCL3), EC 6.3.2, 6.3.2.5
   D-4-Phosphopantothenate + ATP + L-cysteine -> N-((R)-4-Phosphopantothenoyl)-L-cysteine + AMP + H+ + Diphosphate  (cytosol)
   Genes: 742743.3.peg.538

8. Phosphopantothenoylcysteine Decarboxylase (PPCDC), EC 4.1.1.36
   N-((R)-4-Phosphopantothenoyl)-L-cysteine + H+ -> CO2 + Pantetheine 4-phosphate  (cytosol)
   Genes: 742743.3.peg.538

9. Phosphopantetheine Adenylyltransferase (Ec 2.7.7.3) (PTPAT)
   ATP + H+ + Pantetheine 4-phosphate -> Dephospho-CoA + Diphosphate  (cytosol)
   Genes: 742743.3.peg.1635

10. Dephospho Coenzyme A Kinase (DPCOAK), EC 2.7.1.24
   ATP + Dephospho-CoA -> ADP + CoA + H+  (cytosol)
   Genes: 742743.3.peg.29

11. (R)-4-Phosphopantothenate:L-Cysteine Ligase Ec:6.3.2.5 (r0671)
   D-4-Phosphopantothenate + CTP + L-cysteine -> N-((R)-4-Phosphopantothenoyl)-L-cysteine + CMP + H+ + Diphosphate  (cytosol)
   Genes: g.27482.CDS.319